Phenylpropanoid biosynthesis in Salmonella enterica subsp enterica serovar Montevideo str 609460
Subsystem of AGORA2 Salmonella enterica subsp enterica serovar Montevideo str 609460, a genome-scale metabolic model of Salmonella enterica subsp enterica serovar Montevideo str 609460, version 2.01. It holds 4 reactions and 2 genes.

reaction | equation | compartment | EC | gene rule | PMID
CALDHOR: Coniferyl aldehyde:NADP oxidoreductase | Coniferaldehyde + Water + Nicotinamide adenine dinucleotide phosphate ⇌ Ferulate + 2 proton + Nicotinamide adenine dinucleotide phosphate - reduced | cytosol | - | WP_000173208.1 or SEEM460_RS26835 | -
CALDOR: Coniferyl aldehyde:NAD oxidoreductase | Coniferaldehyde + Water + Nicotinamide adenine dinucleotide ⇌ Ferulate + 2 proton + Nicotinamide adenine dinucleotide - reduced | cytosol | - | SEEM460_RS26835 or WP_000173208.1 | -
SALDOR: sinapoyl aldehyde:NADP oxidoreductase | Water + Nicotinamide adenine dinucleotide phosphate + Sinapaldehyde ⇌ 2 proton + Nicotinamide adenine dinucleotide phosphate - reduced + Sinapate | cytosol | - | SEEM460_RS26835 or WP_000173208.1 | -
SPLALDOR: sinapoyl aldehyde:NAD oxidoreductase | Water + Nicotinamide adenine dinucleotide + Sinapaldehyde ⇌ 2 proton + Nicotinamide adenine dinucleotide - reduced + Sinapate | cytosol | - | WP_000173208.1 or SEEM460_RS26835 | -